Arginine and proline metabolism in Bifidobacterium bifidum NCIMB 41171
Subsystem of AGORA2 Bifidobacterium bifidum NCIMB 41171, a genome-scale metabolic model of Bifidobacterium bifidum NCIMB 41171, version 2.01. It holds 10 reactions and 17 genes.

1. acetylglutamate kinase, EC 2.7.2.8
   N-acetyl-L-glutamate(2-) + ATP → N-acetyl-L-gamma-glutamyl phosphate(3-) + ADP  (cytosol)
   Genes: 398513.5.584_19_1.peg

2. N-acetylornithine carbamoyltransferase, EC 2.1.3.9
   N(2)-acetyl-L-ornithine + Carbamoyl phosphate → N-Acetyl-L-citrulline + phosphate  (cytosol)
   Genes: 398513.5.peg.581

3. Trans-aconitate methyltransferase, EC 2.1.1.144
   trans-Aconitate + S-Adenosyl-L-methionine → E-3-carboxy-2-pentenedioate 6-methyl ester + S-Adenosyl-L-homocysteine  (cytosol)
   Genes: 398513.5.peg.394 or 398513.5.peg.971

4. acetylornithine transaminase, EC 2.6.1.11
   N(2)-acetyl-L-ornithine + 2-Oxoglutarate ⇌ 2-acetamido-5-oxopentanoate + L-glutamate  (cytosol)
   Genes: 398513.5.585_7.peg

5. glutamate 5-kinase, EC 2.7.2.11
   ATP + L-glutamate → ADP + L-Glutamate 5-phosphate  (cytosol)
   Genes: 398513.5.927.peg

6. Glutamate-5-semialdehyde dehydrogenase, reversible, EC 1.2.1.41
   L-Glutamate 5-phosphate + H+ + NADPH ⇌ L-Glutamate 5-semialdehyde + NADP+ + phosphate  (cytosol)
   Genes: 398513.5.554.peg

7. L-Erythro-4-Hydroxyglutamate:2-Oxoglutarate Aminotransferase, EC 2.6.1.1
   2-Oxoglutarate + erythro-4-hydroxy-L-glutamate(1-) → 4-hydroxy-2-oxoglutarate(2-) + L-glutamate  (cytosol)
   Genes: 398513.5.peg.1106 or 398513.5.peg.1407 or 398513.5.peg.283 or (398513.5.peg.620 and 398513.5.peg.621) or 398513.5.peg.928 or 398513.5.peg.962 or 398513.5.peg.993

8. methylthioadenosine nucleosidase, EC 3.2.2.16
   5-Methylthioadenosine + H2O → 5-Methylthio-D-ribose + Adenine  (cytosol)
   Genes: 398513.5.peg.1469

9. L-ProlineNADP+ 5-oxidoreductase, EC 1.5.1.2
   NADP+ + L-proline ⇌ 1-Pyrroline-5-carboxylate + 2 H+ + NADPH  (cytosol)
   Genes: 398513.5.peg.629

10. L-ProlineNAD+ 5-Oxidoreductase, EC 1.5.1.2, 1.5.99.8
   NAD+ + L-proline → 1-Pyrroline-5-carboxylate + 2 H+ + NADH  (cytosol)
   Genes: 398513.5.peg.629